Nucleotide Metabolism in Escherichia coli str. K-12 substr. MG1655
Subsystem of model (nauvalrajwaa/GSMM_builder), a genome-scale metabolic model of Escherichia coli str. K-12 substr. MG1655. It holds 3 reactions and 1 gene.
The model file names no subsystems; reactions are grouped by the subsystem or pathway that their identifiers have in BiGG, VMH, KEGG or MetaCyc, so a group may be only a fragment of its pathway.

reaction | equation | compartment | EC | gene rule | PMID
5-Methylcytosine aminohydrolase | 5-Methylcytosine + H2O + H+ -> Ammonium + Thymine | cytosol | 3.5.4.1 | tadA | -
Purine-nucleoside phosphorylase (Deoxyadenosine) | Deoxyadenosine + Phosphate <-> 2-Deoxy-D-ribose 1-phosphate + Adenine | cytosol | - | - | -
Purine-nucleoside phosphorylase (Deoxyinosine) | Deoxyinosine + Phosphate <-> 2-Deoxy-D-ribose 1-phosphate + Hypoxanthine | cytosol | - | - | -